One subsystem of M8_S152.asm1 (Gibbons-Lab/2023_cdiff_venturelli), a genome-scale metabolic model of an organism or community that the file does not name: 37 reactions.
The model file names no subsystems; reactions are grouped by the subsystem or pathway that their identifiers have in BiGG, VMH, KEGG or MetaCyc, so a group may be only a fragment of its pathway.

reaction | equation | compartment | EC | gene rule | PMID
Meso-2,6-Diaminoheptanedioate transport via diffusion (extracellular to periplasm) | Meso-2,6-Diaminoheptanedioate [extracellular space] <-> Meso-2,6-Diaminoheptanedioate [periplasm] | several | - | - | -
LalaDgluMdap (tripeptide) transport via diffusion (extracellular to periplasm) | L-alanine-D-glutamate-meso-2,6-diaminoheptanedioate [extracellular space] <-> L-alanine-D-glutamate-meso-2,6-diaminoheptanedioate [periplasm] | several | - | - | -
4-aminobutyrate transport via diffusion (extracellular to periplasm) | 4-Aminobutanoate [extracellular space] <-> 4-Aminobutanoate [periplasm] | several | - | - | -
AEP transport via diffusion extracellular to periplasm | 2-Aminoethylphosphonate [extracellular space] <-> 2-Aminoethylphosphonate [periplasm] | several | - | - | -
D-alanyl-D-alanine (DalaDala) transport via diffusion (extracellular to periplasm) | D-Alanyl-D-alanine [extracellular space] <-> D-Alanyl-D-alanine [periplasm] | several | - | - | -
L-alanine transport via diffusion (extracellular to periplasm) | L-Alanine [extracellular space] <-> L-Alanine [periplasm] | several | - | - | -
GlcNAc-anhMurNAc transport via diffusion (extracellular to periplasm) | N-Acetyl-D-glucosamine(anhydrous)N-Acetylmuramic acid [extracellular space] <-> N-Acetyl-D-glucosamine(anhydrous)N-Acetylmuramic acid [periplasm] | several | - | - | -
L-arginine transport via diffusion (extracellular to periplasm) | L-Arginine [extracellular space] <-> L-Arginine [periplasm] | several | - | - | -
Choline transport via diffusion (extracellular to periplasm) | Choline [extracellular space] <-> Choline [periplasm] | several | - | - | -
CO2 transport via diffusion (extracellular to periplasm) | CO2 [extracellular space] <-> CO2 [periplasm] | several | - | none (spontaneous) | -
L-carnitine transport via diffusion (extracellular to periplasm) | L-Carnitine [extracellular space] <-> L-Carnitine [periplasm] | several | - | - | -
Cyanide transport via diffusion (extracellular to periplasm) | Hydrogen cyanide [extracellular space] <-> Hydrogen cyanide [periplasm] | several | - | - | -
L-glutamine transport via diffusion (extracellular to periplasm) | L-Glutamine [extracellular space] <-> L-Glutamine [periplasm] | several | - | - | -
Glycine betaine transport via diffusion (extracellular to periplasm) | Glycine betaine [extracellular space] <-> Glycine betaine [periplasm] | several | - | - | -
Glycine transport via diffusion (extracellular to periplasm) | Glycine [extracellular space] <-> Glycine [periplasm] | several | - | - | -
H2O transport via diffusion (extracellular to periplasm) | H2O [extracellular space] <-> H2O [periplasm] | several | - | none (spontaneous) | -
L-histidine transport via diffusion (extracellular to periplasm) | L-Histidine [extracellular space] <-> L-Histidine [periplasm] | several | - | - | -
L-isoleucine transport via diffusion (extracellular to periplasm) | L-Isoleucine [extracellular space] <-> L-Isoleucine [periplasm] | several | - | - | -
Potassium transport via diffusion (extracellular to periplasm) | Potassium [extracellular space] <-> Potassium [periplasm] | several | - | - | -
L-alanyl-L-glutamate transport via diffusion (extracellular to periplasm) | L-alanine-L-glutamate [extracellular space] <-> L-alanine-L-glutamate [periplasm] | several | - | - | -
2-O-alpha-mannosyl-D-glycerate transport via diffusion (extracellular to periplasm) | 2(alpha-D-Mannosyl)-D-glycerate [extracellular space] <-> 2(alpha-D-Mannosyl)-D-glycerate [periplasm] | several | - | - | -
L-methionine transport via diffusion (extracellular to periplasm) | L-Methionine [extracellular space] <-> L-Methionine [periplasm] | several | - | - | -
Nitrious oxide transport via diffusion (extracellular to periplasm) | Nitrous oxide [extracellular space] <-> Nitrous oxide [periplasm] | several | - | - | -
Ammonia transport via diffusion (extracellular to periplasm) | Ammonium [extracellular space] <-> Ammonium [periplasm] | several | - | none (spontaneous) | -
Nitrate transport via diffusion (extracellular to periplasm) | Nitrate [extracellular space] <-> Nitrate [periplasm] | several | - | - | -
Oxygen transport via diffusion (extracellular to periplasm) | O2 [extracellular space] <-> O2 [periplasm] | several | - | none (spontaneous) | -
Phenethylacetaldehyde transport via diffusion (extracellular to periplasm) | Phenylacetaldehyde [extracellular space] <-> Phenylacetaldehyde [periplasm] | several | - | - | -
Phenethylamine transport via diffusion (extracellular to periplasm) | Phenethylamine [extracellular space] <-> Phenethylamine [periplasm] | several | - | - | -
Phosphate transport via diffusion (extracellular to periplasm) | Phosphate [extracellular space] <-> Phosphate [periplasm] | several | - | - | -
L-proline transport via diffusion (extracellular to periplasm) | L-Proline [extracellular space] <-> L-Proline [periplasm] | several | - | - | -
Putrescine transport via diffusion (extracellular to periplasm) | Putrescine [extracellular space] <-> Putrescine [periplasm] | several | - | - | -
Selenate transport via diffusion (extracellular to periplasm) | Selenate [extracellular space] <-> Selenate [periplasm] | several | - | - | -
Sulfate transport via diffusion (extracellular to periplasm) | Sulfate [extracellular space] <-> Sulfate [periplasm] | several | - | - | -
Thiocyanate transport via diffusion (extracellular to periplasm) | Thiocyanate [extracellular space] <-> Thiocyanate [periplasm] | several | - | - | -
Tetrathionate transport via diffusion extracellular to periplasm | Tetrathionate [extracellular space] <-> Tetrathionate [periplasm] | several | - | - | -
L-valine transport via diffusion (extracellular to periplasm) | L-Valine [extracellular space] <-> L-Valine [periplasm] | several | - | - | -
Copper (Cu+1) transport via diffusion (extracellular to periplasm) | Cu+ [extracellular space] <-> Cu+ [periplasm] | several | - | - | -

Subsystem: Transport, Outer Membrane Porin